AGORA2 Escherichia coli 4 1 47FAA: NAD metabolism
Organism: Escherichia coli 4 1 47FAA
18 reactions and 18 genes.

1. L-aspartate oxidase, EC 1.4.3.16
   L-aspartate + H2O + O2 → Hydrogen peroxide + Ammonium + Oxaloacetate  (cytosol)
   Genes: HMPREF0986_03112

2. L-aspartate oxidase, EC 1.4.3.16
   L-aspartate + Fumarate → H+ + Iminoaspartate + Succinate  (cytosol)

3. quinolinate synthase, EC 4.1.99.-
   Dihydroxyacetone phosphate + Iminoaspartate → 2 H2O + phosphate + quinolinate(2-)  (cytosol)
   Genes: 1127356.4.557.peg

4. Nicotinate-Nucleotide Diphosphorylase (Carboxylating), EC 2.4.2.19
   2 H+ + 5-Phospho-alpha-D-ribose 1-diphosphate + quinolinate(2-) → CO2 + Nicotinate D-ribonucleotide + Diphosphate  (cytosol)
   Genes: 1127356.4.2900.peg

5. Nicotinate-Nucleotide Adenylyltransferase, EC 2.7.7.1, 2.7.7.18
   ATP + H+ + Nicotinate D-ribonucleotide → Deamino-NAD+ + Diphosphate  (cytosol)
   Genes: 1127356.4.447.peg

6. NAD synthase (nh3), EC 6.3.1.5, 6.3.5.1
   ATP + Deamino-NAD+ + Ammonium → AMP + H+ + NAD+ + Diphosphate  (cytosol)
   Genes: 1127356.4.2624.peg

7. Nicotinate-nucleotide dimethylbenzimidazole phosphoribosyltransferase, EC 2.4.2.21
   5,6-Dimethylbenzimidazole + Nicotinate D-ribonucleotide → N1-(5-Phospho-alpha-D-ribosyl)-5,6-dimethylbenzimidazole + H+ + Nicotinate  (cytosol)
   Genes: HMPREF0986_03606

8. NAPRTase, EC 2.4.2.11
   H+ + Nicotinate + 5-Phospho-alpha-D-ribose 1-diphosphate → Nicotinate D-ribonucleotide + Diphosphate  (cytosol)
   Genes: HMPREF0986_01753

9. Nicotinate D-Ribonucleotide Phosphohydrolase, EC 3.1.3.-, 3.1.3.5
   H2O + Nicotinate D-ribonucleotide → Nicotinate D-ribonucleoside + phosphate  (cytosol)
   Genes: HMPREF0986_00253 or HMPREF0986_04320 or HMPREF0986_00254

10. nucleotide phosphatase, EC 2.4.2.1
   H+ + Nicotinate + alpha-D-Ribose 1-phosphate ⇌ Nicotinate D-ribonucleoside + phosphate  (cytosol)
   Genes: HMPREF0986_02643

11. L-aspartate oxidase, EC 1.4.3.16
   L-aspartate + O2 → Hydrogen peroxide + H+ + Iminoaspartate  (cytosol)
   Genes: 1127356.4.3242.peg

12. NAD Kinase, EC 2.7.1.23
   ATP + NAD+ → ADP + H+ + NADP+  (cytosol)
   Genes: HMPREF0986_01112

13. NAD kinase (dTTP), EC 2.7.1.23
   dTTP + NAD+ → dTDP + H+ + NADP+  (cytosol)
   Genes: HMPREF0986_01112

14. nicotinamide-nucleotide adenylyltransferase, EC 2.7.7.1, 2.7.7.18
   ATP + H+ + NMN → NAD+ + Diphosphate  (cytosol)
   Genes: HMPREF0986_02649

15. NMN phosphatase, EC 3.1.3.2
   ADP + H+ + NMN → ATP + N-Ribosylnicotinamide  (cytosol)
   Genes: HMPREF0986_02649

16. Purine-Nucleoside Phosphorylase, EC 2.4.2.-, 2.4.2.1
   phosphate + N-Ribosylnicotinamide ⇌ H+ + Nicotinamide + alpha-D-Ribose 1-phosphate  (cytosol)
   Genes: HMPREF0986_02643

17. nicotinamidase, EC 3.5.1.19
   H2O + Nicotinamide → Nicotinate + Ammonium  (cytosol)
   Genes: HMPREF0986_02548

18. NAD(P) transhydrogenase (B-specific), EC 1.6.1.1
   NAD+ + NADPH ⇌ NADH + NADP+  (cytosol)
   Genes: HMPREF0986_04297 or HMPREF0986_02360 or HMPREF0986_02359